# Degradation of aromatic compounds - Clostridium beijerinckii ATCC 35702
KEGG pathway cbz01220
Organism: Clostridium beijerinckii ATCC 35702 (Prokaryotes > Bacteria > Clostridia > Clostridium)
Projected from a reference pathway through KEGG orthologs, so not all of it need apply to this organism.
Class: Pathway map

[Reactions]
Acetaldehyde => Acetyl-CoA. Acetaldehyde + CoA + NAD+ <=> Acetyl-CoA + NADH + H+ (R00228, EC 1.2.1.10). Catalysed by acetaldehyde dehydrogenase / alcohol dehydrogenase: Cbs_0305.
2-Carboxy-2,5-dihydro-5-oxofuran-2-acetate => 2-Oxo-2,3-dihydrofuran-5-acetate. 2-Carboxy-2,5-dihydro-5-oxofuran-2-acetate <=> 2-Oxo-2,3-dihydrofuran-5-acetate + CO2 (R03470, EC 4.1.1.44). Catalysed by 4-carboxymuconolactone decarboxylase: Cbs_2372, Cbs_2729.
1-Hydroxymethylnaphthalene => 1-Naphthaldehyde. 1-Hydroxymethylnaphthalene + NAD+ <=> 1-Naphthaldehyde + NADH + H+ (R06917, EC 1.1.1.1). Catalysed by acetaldehyde dehydrogenase / alcohol dehydrogenase: Cbs_0305.
(2-Naphthyl)methanol => 2-Naphthaldehyde. (2-Naphthyl)methanol + NAD+ <=> 2-Naphthaldehyde + NADH + H+ (R06927, EC 1.1.1.1). Catalysed by acetaldehyde dehydrogenase / alcohol dehydrogenase: Cbs_0305.
